One subsystem of AGORA2 Burkholderiales bacterium YL45, a genome-scale metabolic model of Burkholderiales bacterium YL45, version 2.01: 8 reactions and 12 genes.

reaction | equation | compartment | EC | gene rule | PMID
Acetyl-CoA:carbon-dioxide ligase (ADP-forming) | Acetyl-CoA + Carboxybiotin-carboxyl-carrier protein => Holocarboxylase (biotin covalent bound to Lys residue of apoC) + Malonyl-CoA | cytosol | 6.4.1.2 | A4V04_RS06675 and A4V04_RS03495 | -
2-Oxogluterate synthase | CO2 + NADH + Succinyl-CoA => 2-Oxoglutarate + CoA + NAD+ | cytosol | 1.2.4.2, 1.8.1.4, 2.3.1.61 | A4V04_RS02980 or A4V04_RS02990 or A4V04_RS02985 | -
alcohol dehydrogenase (glycerol) | D-Glyceraldehyde + H+ + NADH <=> Glycerol + NAD+ | cytosol | 1.1.1.1 | A4V04_RS09665 | -
alcohol dehydrogenase (butanol) | butanol + NAD+ <=> Butanal + H+ + NADH | cytosol | 1.1.1.- | unknown gene and A4V04_RS05800 | -
L-Lactate dehydrogenase, irreversible | 2 Ferricytochrome c + L-lactate => 2 Ferrocytochrome C + 2 H+ + Pyruvate | cytosol | - | A4V04_RS09690 or A4V04_RS10995 | -
Pyruvate-flavodoxin oxidoreductase (EC 1.2.7.-) | Acetyl-CoA + CO2 + Reduced ferredoxin <=> CoA + Oxidized ferredoxin + H+ + Pyruvate | cytosol | 1.2.7.1 | A4V04_RS03720 or A4V04_RS03710 or A4V04_RS03715 | -
L-Lactate dehydrogenase (ubiquinone) | L-lactate + Ubiquinone-8 => Pyruvate + Ubiquinol-8 | cytosol | 1.1.2.3 | A4V04_RS10995 or A4V04_RS09690 | -
L-Lactate dehydrogenase (menaquinone) | L-lactate + Menaquinone 8 => Menaquinol 8 + Pyruvate | cytosol | 1.1.2.3 | A4V04_RS09690 or A4V04_RS10995 | -

Genes: A4V04_RS06675, A4V04_RS03495, A4V04_RS02980, A4V04_RS02990, A4V04_RS02985, A4V04_RS09665, A4V04_RS05800, A4V04_RS09690, A4V04_RS10995, A4V04_RS03720, A4V04_RS03710, A4V04_RS03715

Subsystem: Pyruvate metabolism